Secondary transporters in an organism or community that the file does not name
Subsystem of SRR9206447.asm1 (Gibbons-Lab/2021_microbiome_course_data), a genome-scale metabolic model of an organism or community that the file does not name. It holds 6 reactions and 5 genes.
The model file names no subsystems; reactions are grouped by the subsystem or pathway that their identifiers have in BiGG, VMH, KEGG or MetaCyc, so a group may be only a fragment of its pathway.

- 4-aminobenzoate-glutamate [extracellular space] + H+ [extracellular space] → 4-aminobenzoate-glutamate [cytosol] + H+ [cytosol]. ABG4t2, encoded by k141_104_57.
- Calcium [cytosol] + Sodium [extracellular space] ⇌ Calcium [extracellular space] + Sodium [cytosol]. CAt6, encoded by k141_37_58.
- Beta D-Galactose [extracellular space] + H+ [extracellular space] → Beta D-Galactose [cytosol] + H+ [cytosol]. GALt2_3, no gene assigned.
- H+ [extracellular space] + Sodium [extracellular space] → H+ [cytosol] + Sodium [cytosol]. NAt6, encoded by k141_104_122 or k141_94_54.
- H+ [extracellular space] + D-Sorbitol [extracellular space] → H+ [cytosol] + D-Sorbitol [cytosol]. D sorbitol transport in via proton symport, no gene assigned.
- Sodium [extracellular space] + Phosphate [extracellular space] → Sodium [cytosol] + Phosphate [cytosol]. Major Facilitator(MFS) TCDB:2.A.1.14.6, encoded by k141_16_13.